One subsystem of Model Exported from COBRA Toolbox (computer-aided-biotech/iMN22HE), a genome-scale metabolic model of an organism or community that the file does not name: 6 reactions and 5 genes.
The model file names no subsystems; reactions are grouped by the subsystem or pathway that their identifiers have in BiGG, VMH, KEGG or MetaCyc, so a group may be only a fragment of its pathway.

1. 5-amino-1-(5-phospho-D-ribosyl)imidazole formate-lyase, EC 4.1.99.17
   5-amino-1-(5-phospho-D-ribosyl)imidazole + S-Adenosyl-L-methionine => 4-Amino-2-methyl-5-phosphomethylpyrimidine + Carbon monoxide + 5'-Deoxyadenosine + Formate + 2 H+ + L-Methionine  (cytosol)
   Genes: G_ANME2D_RS02820 or G_ANME2D_RS09725 or G_ANME2D_RS16430

2. NAD+:glycine ADP-D-ribosyltransferase, EC 2.4.2.60
   L-Cysteine + Glycine + H+ + NAD+ => ADP-5-ethyl-4-methylthiazole-2-carboxylate + dehydroalanine + 3 H2O + Nicotinamide  (cytosol)

3. nudix hydrolase
   ADP-5-ethyl-4-methylthiazole-2-carboxylate + H2O <=> 2-(2-Carboxy-4-methylthiazol-5-yl)ethyl phosphate + AMP + 2 H+  (cytosol)

4. thiamine phosphate pyrophosphorylase, EC 2.5.1.3
   2-(2-Carboxy-4-methylthiazol-5-yl)ethyl phosphate + 2-Methyl-4-amino-5-hydroxymethylpyrimidine diphosphate => CO2 + H+ + Diphosphate + Thiamin monophosphate  (cytosol)
   Genes: G_ANME2D_RS12335

5. thiamin phosphatase, EC 3.1.3.1
   H2O + Thiamin monophosphate => Phosphate + Thiamin  (cytosol)
   Genes: G_ANME2D_RS10920
   Rhea 47948, 47949; KEGG R02135; MetaNetX MNXR104823

6. thiaminase, EC 3.5.99.2
   H2O + Thiamin <=> 4-Amino-5-hydroxymethyl-2-methylpyrimidine + 5-(2-Hydroxyethyl)-4-methylthiazole + H+  (cytosol)
   Rhea 17509, 17510; KEGG R02133; MetaNetX MNXR104901

Subsystem: Thiamine metabolism